Lipopolysaccharide biosynthesis in Anaeroglobus geminatus (metagenomic species pangenome msp_1034)
Subsystem of Gut microbiome atlas model msp_1034, a genome-scale metabolic model of Anaeroglobus geminatus (metagenomic species pangenome msp_1034). It holds 17 reactions.
The model file names no subsystems; reactions are grouped by the subsystem or pathway that their identifiers have in BiGG, VMH, KEGG or MetaCyc, so a group may be only a fragment of its pathway.

1. 2-Dehydro-3-deoxy-D-octonate-8-phosphate, EC 2.5.1.55, 4.1.2.16
   H2O + Phosphoenolpyruvate + D-Arabinose5-phosphate → Phosphate + H+ + 3-Deoxy-D-manno-octulosonate8-phosphate  (cytosol)

2. 3-Deoxy-D-manno-octulosonate-8-phosphate 8-phosphohydrolase, EC 3.1.3.45
   H2O + 3-Deoxy-D-manno-octulosonate8-phosphate → Phosphate + H+ + KDO  (cytosol)

3. CTP:3-deoxy-D-manno-octulosonate cytidylyltransferase, EC 2.7.7.38
   CTP + KDO → PPi + CMP-KDO  (cytosol)

4. 3-deoxy-D-manno-octulosonic acid transferase, EC 2.-.-.-
   CMP-KDO + Lipid IV(A) ⇌ CMP + KDO-lipid IV(A)  (cytosol)

5. 3-deoxy-D-manno-octulosonic acid transferase, EC 2.-.-.-
   CMP-KDO + KDO-lipid IV(A) ⇌ CMP + kdo2-lipid iva  (cytosol)

6. Endotoxin Synthesis (lauroyl transferase), EC 2.3.1.-
   kdo2-lipid iva + Dodecanoyl-ACP → Lauroyl-KDO2-lipid IV(A) + ACP  (cytosol)

7. Endotoxin Synthesis (myristoyl transferase), EC 2.3.1.-
   Lauroyl-KDO2-lipid IV(A) + Myristoyl-ACP → kdo2-lipid a + ACP  (cytosol)

8. sedoheptulose 7-phosphate isomerase, EC 5.-.-.-
   Sedoheptulose7-phosphate ⇌ D-Glycero-D-manno-heptose7-phosphate  (cytosol)

9. D-glycero-D-manno-heptose 7-phosphate kinase, EC 2.7.-.-, 2.7.1.-
   ATP + D-Glycero-D-manno-heptose7-phosphate → ADP + D-Glycero-D-manno-heptose1-7-bisphosphate  (cytosol)

10. D-glycero-D-manno-heptose 1,7-bisphosphate phosphatase, EC 3.1.-.-
   H2O + D-Glycero-D-manno-heptose1-7-bisphosphate → Phosphate + H+ + D-Glycero-D-manno-heptose1-phosphate  (cytosol)

11. D-glycero-D-manno-hepose 1-phosphate adenyltransferase, EC 2.7.-.-, 2.7.7.-
   ATP + D-Glycero-D-manno-heptose1-phosphate ⇌ PPi + ADP-D-glycero-D-manno-heptose  (cytosol)

12. ADP-D-glycero-D-manno-heptose 6-epimerase, EC 5.1.3.20
   ADP-D-glycero-D-manno-heptose ⇌ ADP-L-glycero-D-manno-heptose  (cytosol)

13. (R)-3-Hydroxytetradecanoly-[acyl-carrier-protein]:UDP-N-acetyl-, EC 2.3.1.129
   UDP-N-acetylglucosamine + HMA → UDP-3-O-(beta-hydroxymyristoyl)-N-acetylglucosamine + ACP  (cytosol)

14. UDP-3-O-acetylglucosamine deacetylase, EC 3.5.1.-
   H2O + UDP-3-O-(beta-hydroxymyristoyl)-N-acetylglucosamine → Acetate + UDP-3-O-(beta-hydroxymyristoyl)-D-glucosamine  (cytosol)

15. UDP-3-O-(3-hydroxymyristoyl)glucosamine acyltransferase, EC 2.3.1.-
   UDP-3-O-(beta-hydroxymyristoyl)-D-glucosamine + HMA → H+ + UDP-2,3-bis(3-hydroxytetradecanoyl)glucosamine + ACP  (cytosol)

16. UDP-2,3-bis(3-hydroxytetradecanoyl)-beta-D-glucosamine:2,3-bis-(3-, EC 2.4.1.182
   UDP-2,3-bis(3-hydroxytetradecanoyl)glucosamine + Lipid X ⇌ UDP + Lipid A disaccharide  (cytosol)

17. ATP:2,3,2',3'-tetrakis(3-hydroxytetradecanoyl)-D-glucosaminyl-beta-, EC 2.7.1.130
   ATP + Lipid A disaccharide → ADP + Lipid IV(A)  (cytosol)